mcapsBath (ChristianLieven/memote-m-capsulatus): Glycolysis / Gluconeogenesis
Organism: an organism or community that the file does not name
19 reactions and 25 genes.
The model file names no subsystems; reactions are grouped by the subsystem or pathway that their identifiers have in BiGG, VMH, KEGG or MetaCyc, so a group may be only a fragment of its pathway.

1. Glucose-6-phosphate isomerase (g6p-A) (PGIA), EC 5.3.1.9
   beta-D-fructofuranose 6-phosphate(2-) <-> alpha-D-glucose 6-phosphate(2-)  (cytosol)
   Genes: MCA1247
   KEGG R02740; MetaNetX MNXR35757

2. Phosphoglucomutase (PGCM), EC 5.4.2.2, 5.4.2.5
   alpha-D-glucose 6-phosphate(2-) <-> alpha-D-glucose 1-phosphate(2-)  (cytosol)
   Genes: MCA0607 or MCA2782
   Rhea 23536, 23537; KEGG R00959; MetaNetX MNXR34277

3. Glucose-1-phosphate adenylyltransferase (GLGC), EC 2.7.7.27
   ATP + alpha-D-glucose 1-phosphate(2-) + H(+) -> ADP-D-glucose + diphosphate(3-)  (cytosol)
   Genes: MCA1474
   Rhea 12120, 12121; KEGG R00948; MetaNetX MNXR33815

4. Phosphofructokinase (ppi-dependent (PFK_ppi), EC 2.7.1.90
   beta-D-fructofuranose 6-phosphate(2-) + diphosphate(3-) <-> D-fructofuranose 1,6-bisphosphate(4-) + H(+) + phosphate  (cytosol)
   Genes: MCA1251
   KEGG R00764; MetaNetX MNXR83628

5. Fructose-bisphosphate aldolase (FBA), EC 4.1.2.13
   D-fructofuranose 1,6-bisphosphate(4-) <-> glycerone phosphate + D-glyceraldehyde 3-phosphate  (cytosol)
   Genes: MCA3041 or MCA3047
   Rhea 14729, 14730; KEGG R01068; MetaNetX MNXR13125

6. Triose-phosphate isomerase (TPI), EC 5.3.1.1
   glycerone phosphate <-> D-glyceraldehyde 3-phosphate  (cytosol)
   Genes: MCA0674
   Rhea 18585, 18586; KEGG R01015; MetaNetX MNXR51088

7. Glyceraldehyde-3-phosphate dehydrogenase (GAPD), EC 1.2.1.12, 1.2.1.59
   D-glyceraldehyde 3-phosphate + NAD(+) + phosphate -> 3-phosphonato-D-glyceroyl phosphate(4-) + H(+) + NADH(2-)  (cytosol)
   Genes: MCA2598
   Rhea 10300, 10301; KEGG R01061; MetaNetX MNXR50924

8. Phosphoglycerate kinase (PGK), EC 2.7.2.3
   3-phosphonato-D-glyceroyl phosphate(4-) + ADP -> 3-phospho-D-glycerate + ATP  (cytosol)
   Genes: MCA2021
   Rhea 14801, 14802; KEGG R01512; MetaNetX MNXR4189

9. Phosphoglycerate mutase (PGM), EC 5.4.2.1, 5.4.2.11, 5.4.2.12
   3-phospho-D-glycerate <-> 2-phospho-D-glycerate  (cytosol)
   Genes: MCA0753 or MCA1249
   Rhea 15901, 15902; KEGG R01518; MetaNetX MNXR4195

10. Enolase (ENO), EC 4.2.1.11
   2-phospho-D-glycerate <-> H2O + phosphoenolpyruvate  (cytosol)
   Genes: MCA1933 or MCA2515
   Rhea 10164, 10165; KEGG R00658; MetaNetX MNXR1898

11. Pyruvate kinase (PYK), EC 2.7.1.40
   ADP + H(+) + phosphoenolpyruvate -> ATP + pyruvate  (cytosol)
   Genes: MCA2597 or MCA2886
   Rhea 18157, 18158; KEGG R00200; MetaNetX MNXR4545

12. Pyruvate dehydrogenase (PDH), EC 1.2.1, 1.2.1.51, 1.2.4.1
   CoA + NAD(+) + pyruvate -> acetyl-CoA(4-) + CO(2) + NADH(2-)  (cytosol)
   Genes: MCA3000 or MCA3001 or MCA3002
   Rhea 28042, 28043; KEGG R00209; MetaNetX MNXR4132

13. Pyruvate ferredoxin oxidoreductase (POR_syn), EC 1.2.7.1, 1.2.7.11
   CoA + 2 oxidized ferredoxin + 3 H(+) + pyruvate -> acetyl-CoA(4-) + CO(2) + 2 reduced ferredoxin  (cytosol)
   Genes: MCA0769
   MetaNetX MNXR83963

14. Glucose-6-phosphate isomerase (G6PI_1), EC 5.1.3.15, 5.3.1.9
   alpha-D-glucose 6-phosphate(2-) <-> beta-D-glucose 6-phosphate(2-)  (cytosol)
   Genes: MCA1247
   Rhea 16249, 16250; KEGG R02739; MetaNetX MNXR6501

15. Glucose-6-phosphate isomerase (PGI), EC 5.3.1.9
   beta-D-fructofuranose 6-phosphate(2-) <-> beta-D-glucose 6-phosphate(2-)  (cytosol)
   Genes: MCA1247
   KEGG R00771, R03321; MetaNetX MNXR31472

16. Hexokinase (D-glucose:ATP) (HEX1), EC 2.7.1.1, 2.7.1.2
   ADP + beta-D-glucose 6-phosphate(2-) + H(+) -> ATP + D-glucopyranose  (cytosol)
   Genes: MCA0561
   Rhea 17825, 17826; KEGG R00299; MetaNetX MNXR2720

17. Glucokinase/hexokinase (glc-A) (GLUKA), EC 2.7.1.1, 2.7.1.2
   alpha-D-glucose + ATP <-> ADP + alpha-D-glucose 6-phosphate(2-) + H(+)  (cytosol)
   Genes: MCA0561
   KEGG R01786; MetaNetX MNXR14890

18. Glycine-cleavage complex (GCCc), EC 1.8.1.4
   dihydrolipoylprotein + NAD(+) -> H(+) + lipoylprotein + NADH(2-)  (cytosol)
   Genes: MCA3002
   KEGG R03815; MetaNetX MNXR2572 Closed in the default model.

19. Alcohol dehydrogenase (ethanol, NADP) (ALCD2y), EC 1.1.1.1, 1.1.1.184, 1.1.1.2
   ethanol + NADP(+) -> acetaldehyde + H(+) + NADPH  (cytosol)
   Genes: MCA0299 or MCA0775 or MCA0779 or MCA0782
   KEGG R00746; MetaNetX MNXR649

Genes: MCA3041, MCA3047, MCA2597, MCA2886, MCA1933, MCA2515, MCA0753, MCA1249, MCA2598, MCA0674, MCA1247, MCA0607, MCA2782, MCA0561, MCA2021, MCA3002, MCA1474, MCA3000, MCA3001, MCA0299, MCA0775, MCA0779, MCA0782, MCA1251, MCA0769